# De Novo Triacylglycerol Biosynthesis TG(a-25:0/17:0/i-19:0) (SMP0103467, PW104507)

Organism: Mus musculus
Category: Metabolite Pathway / Metabolic
Propagated by homology from SMP0038933

## Description
A triglyceride (TG, triacylglycerol, TAG, or triacylglyceride) is an ester derived from glycerol and three fatty acids. Triglycerides are the main constituents of body fat in humans and other animals, as well as vegetable fat. They are also present in the blood to enable the bidirectional transference of adipose fat and blood glucose from the liver, and are a major component of human skin oils (Wikipedia). De novo biosynthesis of triglycerides is also known as the phosphatidic acid pathway, and it is mainly associated with the liver and adipose tissue. All membrane-localized enzymes are coloured dark green in the image. First, dihydroxyacetone phosphate (or glycerone phosphate) from glycolysis is used by the cytosolic enzyme glycerol-3-phosphate dehydrogenase [NAD(+)] to synthesize sn-glycerol 3-phosphate. Second, the mitochondrial outer membrane enzyme glycerol-3-phosphate acyltransferase esterifies an acyl-group to the sn-1 position of sn-glycerol 3-phosphate to form 1-acyl-sn-glycerol 3-phosphate (lysophosphatidic acid or LPA). The next three steps are localized to the endoplasmic reticulum membrane. The enzyme 1-acyl-sn-glycerol-3-phosphate acyltransferase converts LPA into phosphatidic acid (1,2-diacyl-sn-glycerol 3-phosphate) by esterifying an acyl-group to the sn-2 position of the glycerol backbone. Next, magnesium-dependent phosphatidate phosphatase catalyzes the conversion of phosphatidic acid into diacylglycerol. Last, the enzyme diacylglycerol O-acyltransferase synthesizes triacylglycerol from diacylglycerol and a fatty acyl-CoA.

## Reactions and transport
1. NADH + Dihydroxyacetone phosphate + Hydrogen Ion => NAD + Glycerol 3-phosphate; catalyst: Glycerol-3-phosphate dehydrogenase [NAD(+)], cytoplasmic (Gpd1)
2. Anteisopentacosanoyl-CoA + Glycerol 3-phosphate => Coenzyme A + LPA(a-25:0/0:0); catalyst: Glycerol-3-phosphate acyltransferase 1, mitochondrial (Gpam)
3. Transport: LPA(a-25:0/0:0) [Mitochondrial Outer Membrane] => LPA(a-25:0/0:0) [Endoplasmic Reticulum Membrane]
4. LPA(a-25:0/0:0) + Heptadecanoyl-CoA => Coenzyme A + PA(a-25:0/17:0); catalyst: 1-acyl-sn-glycerol-3-phosphate acyltransferase beta (Agpat2)
5. Water + PA(a-25:0/17:0) => DG(a-25:0/17:0/0:0) + Phosphate; catalyst: Phosphatidate phosphatase LPIN1 (Lpin1)
6. DG(a-25:0/17:0/0:0) + Isononadecanoyl-CoA => Coenzyme A + TG(a-25:0/17:0/i-19:0); catalyst: Diacylglycerol O-acyltransferase 1 (Dgat1)

## Linked pathways
Glycolysis via Dihydroxyacetone phosphate

## Proteins
Diacylglycerol O-acyltransferase 1 (Dgat1, Q9Z2A7); Glycerol-3-phosphate acyltransferase 1, mitochondrial (Gpam, Q61586); Phosphatidate phosphatase LPIN1 (Lpin1, Q91ZP3); 1-acyl-sn-glycerol-3-phosphate acyltransferase beta (Agpat2, Q8K3K7); Glycerol-3-phosphate dehydrogenase [NAD(+)], cytoplasmic (Gpd1, P13707)

## Metabolites
Anteisopentacosanoyl-CoA; Coenzyme A; DG(a-25:0/17:0/0:0); Dihydroxyacetone phosphate; Glycerol 3-phosphate; Heptadecanoyl-CoA; Hydrogen Ion; Isononadecanoyl-CoA; LPA(a-25:0/0:0); NAD; NADH; PA(a-25:0/17:0); Phosphate; TG(a-25:0/17:0/i-19:0); Water

## References
PMID 8944226, PMID 3027100, PMID 3755721, PMID 3015943, PMID 11792863, PMID 11138012, PMID 16141072